Metabolic pathways - Planococcus dechangensis (part 1 of 6)
KEGG pathway pdec01100
Organism: Planococcus dechangensis (Prokaryotes > Bacteria > Bacilli > Planococcus)
Genes are placed on KEGG's reference pathway by orthology. The organism may not use every step.
Class: Pathway map

[Fatty acid biosynthesis, elongation (module M00083, complete in this genome)]
1) Acetyl-[acyl-carrier protein] + Malonyl-[acyl-carrier protein] <=> Acetoacetyl-[acp]. Acetyl-[acyl-carrier protein] + Malonyl-[acyl-carrier protein] <=> Acetoacetyl-[acp] + CO2 + Acyl-carrier protein (R04355, EC 2.3.1.179). Catalysed by 3-oxoacyl-[acyl-carrier-protein] synthase II: fabF (H1Q58_10990).
2) Acetoacetyl-[acp] <=> (3R)-3-Hydroxybutanoyl-[acyl-carrier protein]. (3R)-3-Hydroxybutanoyl-[acyl-carrier protein] + NADP+ <=> Acetoacetyl-[acp] + NADPH + H+ (R04533, EC 1.1.1.100). Catalysed by 3-oxoacyl-[acyl-carrier protein] reductase: H1Q58_01975, H1Q58_09810, fabG (H1Q58_10095).
3) (3R)-3-Hydroxybutanoyl-[acyl-carrier protein] <=> But-2-enoyl-[acyl-carrier protein]. (3R)-3-Hydroxybutanoyl-[acyl-carrier protein] <=> But-2-enoyl-[acyl-carrier protein] + H2O (R04428, EC 4.2.1.59). Catalysed by 3-hydroxyacyl-[acyl-carrier-protein] dehydratase: fabZ (H1Q58_13065).
4) But-2-enoyl-[acyl-carrier protein] <=> Butyryl-[acp]. Butyryl-[acp] + NAD+ <=> But-2-enoyl-[acyl-carrier protein] + NADH + H+ (R04429, EC 1.3.1.9). Catalysed by enoyl-[acyl-carrier protein] reductase I: fabI (H1Q58_10860). Alternatively: Butyryl-[acp] + NADP+ <=> But-2-enoyl-[acyl-carrier protein] + NADPH + H+ (R04430, EC 1.3.1.10, 1.3.1.104). Catalysed by enoyl-[acyl-carrier protein] reductase I: fabI; enoyl-[acyl-carrier protein] reductase III: fabL (H1Q58_04960).
5) Butyryl-[acp] + Malonyl-[acyl-carrier protein] <=> 3-Oxohexanoyl-[acp]. Butyryl-[acp] + Malonyl-[acyl-carrier protein] <=> 3-Oxohexanoyl-[acp] + CO2 + Acyl-carrier protein (R04952, EC 2.3.1.179). Catalysed by 3-oxoacyl-[acyl-carrier-protein] synthase II: fabF.
6) 3-Oxohexanoyl-[acp] <=> (3R)-3-Hydroxyhexanoyl-[acyl-carrier protein]. (3R)-3-Hydroxyhexanoyl-[acyl-carrier protein] + NADP+ <=> 3-Oxohexanoyl-[acp] + NADPH + H+ (R04953, EC 1.1.1.100). Catalysed by 3-oxoacyl-[acyl-carrier protein] reductase: H1Q58_01975, H1Q58_09810, fabG.
7) (3R)-3-Hydroxyhexanoyl-[acyl-carrier protein] <=> trans-Hex-2-enoyl-[acp]. (3R)-3-Hydroxyhexanoyl-[acyl-carrier protein] <=> trans-Hex-2-enoyl-[acp] + H2O (R04954, EC 4.2.1.59). Catalysed by 3-hydroxyacyl-[acyl-carrier-protein] dehydratase: fabZ.
8) trans-Hex-2-enoyl-[acp] <=> Hexanoyl-[acp]. Hexanoyl-[acp] + NAD+ <=> trans-Hex-2-enoyl-[acp] + NADH + H+ (R04955, EC 1.3.1.9). Catalysed by enoyl-[acyl-carrier protein] reductase I: fabI. Alternatively: Hexanoyl-[acp] + NADP+ <=> trans-Hex-2-enoyl-[acp] + NADPH + H+ (R04956, EC 1.3.1.10, 1.3.1.104). Catalysed by enoyl-[acyl-carrier protein] reductase I: fabI; enoyl-[acyl-carrier protein] reductase III: fabL.
9) Hexanoyl-[acp] + Malonyl-[acyl-carrier protein] <=> 3-Oxooctanoyl-[acp]. Hexanoyl-[acp] + Malonyl-[acyl-carrier protein] <=> 3-Oxooctanoyl-[acp] + CO2 + Acyl-carrier protein (R04957, EC 2.3.1.179). Catalysed by 3-oxoacyl-[acyl-carrier-protein] synthase II: fabF.
10) 3-Oxooctanoyl-[acp] <=> (3R)-3-Hydroxyoctanoyl-[acyl-carrier protein]. (3R)-3-Hydroxyoctanoyl-[acyl-carrier protein] + NADP+ <=> 3-Oxooctanoyl-[acp] + NADPH + H+ (R04536, EC 1.1.1.100). Catalysed by 3-oxoacyl-[acyl-carrier protein] reductase: H1Q58_01975, H1Q58_09810, fabG.
11) (3R)-3-Hydroxyoctanoyl-[acyl-carrier protein] <=> trans-Oct-2-enoyl-[acp]. (3R)-3-Hydroxyoctanoyl-[acyl-carrier protein] <=> trans-Oct-2-enoyl-[acp] + H2O (R04537, EC 4.2.1.59). Catalysed by 3-hydroxyacyl-[acyl-carrier-protein] dehydratase: fabZ.
12) trans-Oct-2-enoyl-[acp] <=> Octanoyl-[acp]. Octanoyl-[acp] + NAD+ <=> trans-Oct-2-enoyl-[acp] + NADH + H+ (R04958, EC 1.3.1.9). Catalysed by enoyl-[acyl-carrier protein] reductase I: fabI. Alternatively: Octanoyl-[acp] + NADP+ <=> trans-Oct-2-enoyl-[acp] + NADPH + H+ (R04959, EC 1.3.1.10, 1.3.1.104). Catalysed by enoyl-[acyl-carrier protein] reductase I: fabI; enoyl-[acyl-carrier protein] reductase III: fabL.
13) Octanoyl-[acp] + Malonyl-[acyl-carrier protein] <=> 3-Oxodecanoyl-[acp]. Octanoyl-[acp] + Malonyl-[acyl-carrier protein] <=> 3-Oxodecanoyl-[acp] + CO2 + Acyl-carrier protein (R04960, EC 2.3.1.179). Catalysed by 3-oxoacyl-[acyl-carrier-protein] synthase II: fabF.
14) 3-Oxodecanoyl-[acp] <=> (3R)-3-Hydroxydecanoyl-[acyl-carrier protein]. (3R)-3-Hydroxydecanoyl-[acyl-carrier protein] + NADP+ <=> 3-Oxodecanoyl-[acp] + NADPH (R04534, EC 1.1.1.100). Catalysed by 3-oxoacyl-[acyl-carrier protein] reductase: H1Q58_01975, H1Q58_09810, fabG.
15) (3R)-3-Hydroxydecanoyl-[acyl-carrier protein] <=> trans-Dec-2-enoyl-[acp]. (3R)-3-Hydroxydecanoyl-[acyl-carrier protein] <=> trans-Dec-2-enoyl-[acp] + H2O (R04535, EC 4.2.1.59). Catalysed by 3-hydroxyacyl-[acyl-carrier-protein] dehydratase: fabZ.
16) trans-Dec-2-enoyl-[acp] <=> Decanoyl-[acp]. Decanoyl-[acp] + NAD+ <=> trans-Dec-2-enoyl-[acp] + NADH + H+ (R04961, EC 1.3.1.9). Catalysed by enoyl-[acyl-carrier protein] reductase I: fabI. Alternatively: Decanoyl-[acp] + NADP+ <=> trans-Dec-2-enoyl-[acp] + NADPH + H+ (R04962, EC 1.3.1.10, 1.3.1.104). Catalysed by enoyl-[acyl-carrier protein] reductase I: fabI; enoyl-[acyl-carrier protein] reductase III: fabL.
17) Decanoyl-[acp] + Malonyl-[acyl-carrier protein] <=> 3-Oxododecanoyl-[acp]. Decanoyl-[acp] + Malonyl-[acyl-carrier protein] <=> 3-Oxododecanoyl-[acp] + CO2 + Acyl-carrier protein (R04963, EC 2.3.1.179). Catalysed by 3-oxoacyl-[acyl-carrier-protein] synthase II: fabF.
18) 3-Oxododecanoyl-[acp] <=> (3R)-3-Hydroxydodecanoyl-[acyl-carrier protein]. (3R)-3-Hydroxydodecanoyl-[acyl-carrier protein] + NADP+ <=> 3-Oxododecanoyl-[acp] + NADPH + H+ (R04964, EC 1.1.1.100). Catalysed by 3-oxoacyl-[acyl-carrier protein] reductase: H1Q58_01975, H1Q58_09810, fabG.
19) (3R)-3-Hydroxydodecanoyl-[acyl-carrier protein] <=> trans-Dodec-2-enoyl-[acp]. (3R)-3-Hydroxydodecanoyl-[acyl-carrier protein] <=> trans-Dodec-2-enoyl-[acp] + H2O (R04965, EC 4.2.1.59). Catalysed by 3-hydroxyacyl-[acyl-carrier-protein] dehydratase: fabZ.
20) trans-Dodec-2-enoyl-[acp] <=> Dodecanoyl-[acyl-carrier protein]. Dodecanoyl-[acyl-carrier protein] + NAD+ <=> trans-Dodec-2-enoyl-[acp] + NADH + H+ (R04724, EC 1.3.1.9). Catalysed by enoyl-[acyl-carrier protein] reductase I: fabI. Alternatively: Dodecanoyl-[acyl-carrier protein] + NADP+ <=> trans-Dodec-2-enoyl-[acp] + NADPH + H+ (R04725, EC 1.3.1.10, 1.3.1.104). Catalysed by enoyl-[acyl-carrier protein] reductase I: fabI; enoyl-[acyl-carrier protein] reductase III: fabL.
21) Dodecanoyl-[acyl-carrier protein] + Malonyl-[acyl-carrier protein] <=> 3-Oxotetradecanoyl-[acp]. Dodecanoyl-[acyl-carrier protein] + Malonyl-[acyl-carrier protein] <=> 3-Oxotetradecanoyl-[acp] + CO2 + Acyl-carrier protein (R04726, EC 2.3.1.179). Catalysed by 3-oxoacyl-[acyl-carrier-protein] synthase II: fabF.
22) 3-Oxotetradecanoyl-[acp] <=> (3R)-3-Hydroxytetradecanoyl-[acyl-carrier protein]. (3R)-3-Hydroxytetradecanoyl-[acyl-carrier protein] + NADP+ <=> 3-Oxotetradecanoyl-[acp] + NADPH + H+ (R04566, EC 1.1.1.100). Catalysed by 3-oxoacyl-[acyl-carrier protein] reductase: H1Q58_01975, H1Q58_09810, fabG.
23) (3R)-3-Hydroxytetradecanoyl-[acyl-carrier protein] <=> trans-Tetradec-2-enoyl-[acp]. (3R)-3-Hydroxytetradecanoyl-[acyl-carrier protein] <=> trans-Tetradec-2-enoyl-[acp] + H2O (R04568, EC 4.2.1.59). Catalysed by 3-hydroxyacyl-[acyl-carrier-protein] dehydratase: fabZ.
24) trans-Tetradec-2-enoyl-[acp] <=> Tetradecanoyl-[acp]. Tetradecanoyl-[acp] + NAD+ <=> trans-Tetradec-2-enoyl-[acp] + NADH + H+ (R04966, EC 1.3.1.9). Catalysed by enoyl-[acyl-carrier protein] reductase I: fabI. Alternatively: Tetradecanoyl-[acp] + NADP+ <=> trans-Tetradec-2-enoyl-[acp] + NADPH + H+ (R04967, EC 1.3.1.10, 1.3.1.104). Catalysed by enoyl-[acyl-carrier protein] reductase I: fabI; enoyl-[acyl-carrier protein] reductase III: fabL.
25) Tetradecanoyl-[acp] + Malonyl-[acyl-carrier protein] <=> 3-Oxohexadecanoyl-[acp]. Tetradecanoyl-[acp] + Malonyl-[acyl-carrier protein] <=> 3-Oxohexadecanoyl-[acp] + CO2 + Acyl-carrier protein (R04968, EC 2.3.1.179). Catalysed by 3-oxoacyl-[acyl-carrier-protein] synthase II: fabF.
26) 3-Oxohexadecanoyl-[acp] <=> (3R)-3-Hydroxypalmitoyl-[acyl-carrier protein]. (3R)-3-Hydroxypalmitoyl-[acyl-carrier protein] + NADP+ <=> 3-Oxohexadecanoyl-[acp] + NADPH + H+ (R04543, EC 1.1.1.100). Catalysed by 3-oxoacyl-[acyl-carrier protein] reductase: H1Q58_01975, H1Q58_09810, fabG.
27) (3R)-3-Hydroxypalmitoyl-[acyl-carrier protein] <=> trans-Hexadec-2-enoyl-[acp]. (3R)-3-Hydroxypalmitoyl-[acyl-carrier protein] <=> trans-Hexadec-2-enoyl-[acp] + H2O (R04544, EC 4.2.1.59). Catalysed by 3-hydroxyacyl-[acyl-carrier-protein] dehydratase: fabZ.
28) trans-Hexadec-2-enoyl-[acp] <=> Hexadecanoyl-[acp]. Hexadecanoyl-[acp] + NAD+ <=> trans-Hexadec-2-enoyl-[acp] + NADH + H+ (R04969, EC 1.3.1.9). Catalysed by enoyl-[acyl-carrier protein] reductase I: fabI. Alternatively: Hexadecanoyl-[acp] + NADP+ <=> trans-Hexadec-2-enoyl-[acp] + NADPH + H+ (R04970, EC 1.3.1.10, 1.3.1.104). Catalysed by enoyl-[acyl-carrier protein] reductase I: fabI; enoyl-[acyl-carrier protein] reductase III: fabL.

[beta-Oxidation (module M00087, complete in this genome)]
1) Palmitoyl-CoA <=> trans-Hexadec-2-enoyl-CoA. Palmitoyl-CoA + FAD <=> trans-Hexadec-2-enoyl-CoA + FADH2 (R01279, EC 1.3.8.7). Catalysed by acyl-CoA dehydrogenase: H1Q58_02435, H1Q58_14035.
2) trans-Hexadec-2-enoyl-CoA <=> (S)-3-Hydroxyhexadecanoyl-CoA. (S)-3-Hydroxyhexadecanoyl-CoA <=> trans-Hexadec-2-enoyl-CoA + H2O (R04738, EC 4.2.1.17). Catalysed by enoyl-CoA hydratase: H1Q58_06785.
3) (S)-3-Hydroxyhexadecanoyl-CoA <=> 3-Oxopalmitoyl-CoA. (S)-3-Hydroxyhexadecanoyl-CoA + NAD+ <=> 3-Oxopalmitoyl-CoA + NADH + H+ (R04737, EC 1.1.1.35). Catalysed by 3-hydroxyacyl-CoA dehydrogenase: H1Q58_05705.
4) 3-Oxopalmitoyl-CoA <=> Tetradecanoyl-CoA + Acetyl-CoA. Tetradecanoyl-CoA + Acetyl-CoA <=> CoA + 3-Oxopalmitoyl-CoA (R03991, EC 2.3.1.16). Catalysed by acetyl-CoA acyltransferase: H1Q58_02425, H1Q58_05710.
5) Tetradecanoyl-CoA <=> trans-Tetradec-2-enoyl-CoA. Tetradecanoyl-CoA + FAD <=> trans-Tetradec-2-enoyl-CoA + FADH2 (R03990, EC 1.3.8.7). Catalysed by acyl-CoA dehydrogenase: H1Q58_02435, H1Q58_14035.
6) trans-Tetradec-2-enoyl-CoA <=> (S)-3-Hydroxytetradecanoyl-CoA. (S)-3-Hydroxytetradecanoyl-CoA <=> trans-Tetradec-2-enoyl-CoA + H2O (R04740, EC 4.2.1.17). Catalysed by enoyl-CoA hydratase: H1Q58_06785.
7) (S)-3-Hydroxytetradecanoyl-CoA <=> 3-Oxotetradecanoyl-CoA. (S)-3-Hydroxytetradecanoyl-CoA + NAD+ <=> 3-Oxotetradecanoyl-CoA + NADH (R04739, EC 1.1.1.35). Catalysed by 3-hydroxyacyl-CoA dehydrogenase: H1Q58_05705.
8) 3-Oxotetradecanoyl-CoA <=> Lauroyl-CoA + Acetyl-CoA. Lauroyl-CoA + Acetyl-CoA <=> CoA + 3-Oxotetradecanoyl-CoA (R03858, EC 2.3.1.16). Catalysed by acetyl-CoA acyltransferase: H1Q58_02425, H1Q58_05710.
9) Lauroyl-CoA <=> 2-trans-Dodecenoyl-CoA. Lauroyl-CoA + FAD <=> 2-trans-Dodecenoyl-CoA + FADH2 (R03857, EC 1.3.8.7). Catalysed by acyl-CoA dehydrogenase: H1Q58_02435, H1Q58_14035.
10) 2-trans-Dodecenoyl-CoA <=> (S)-3-Hydroxydodecanoyl-CoA. (S)-3-Hydroxydodecanoyl-CoA <=> 2-trans-Dodecenoyl-CoA + H2O (R04170, EC 4.2.1.17). Catalysed by enoyl-CoA hydratase: H1Q58_06785.
11) (S)-3-Hydroxydodecanoyl-CoA <=> 3-Oxododecanoyl-CoA. (S)-3-Hydroxydodecanoyl-CoA + NAD+ <=> 3-Oxododecanoyl-CoA + NADH + H+ (R04741, EC 1.1.1.35). Catalysed by 3-hydroxyacyl-CoA dehydrogenase: H1Q58_05705.
12) 3-Oxododecanoyl-CoA <=> Decanoyl-CoA + Acetyl-CoA. Decanoyl-CoA + Acetyl-CoA <=> CoA + 3-Oxododecanoyl-CoA (R04742, EC 2.3.1.16). Catalysed by acetyl-CoA acyltransferase: H1Q58_02425, H1Q58_05710.
13) Decanoyl-CoA <=> trans-Dec-2-enoyl-CoA. Decanoyl-CoA + FAD <=> trans-Dec-2-enoyl-CoA + FADH2 (R04754, EC 1.3.8.7). Catalysed by acyl-CoA dehydrogenase: H1Q58_02435, H1Q58_14035.
14) trans-Dec-2-enoyl-CoA <=> (S)-Hydroxydecanoyl-CoA. (S)-Hydroxydecanoyl-CoA <=> trans-Dec-2-enoyl-CoA + H2O (R04744, EC 4.2.1.17). Catalysed by enoyl-CoA hydratase: H1Q58_06785.
15) (S)-Hydroxydecanoyl-CoA <=> 3-Oxodecanoyl-CoA. (S)-Hydroxydecanoyl-CoA + NAD+ <=> 3-Oxodecanoyl-CoA + NADH + H+ (R04743, EC 1.1.1.35). Catalysed by 3-hydroxyacyl-CoA dehydrogenase: H1Q58_05705.
16) 3-Oxodecanoyl-CoA <=> Octanoyl-CoA + Acetyl-CoA. Octanoyl-CoA + Acetyl-CoA <=> CoA + 3-Oxodecanoyl-CoA (R03778, EC 2.3.1.16). Catalysed by acetyl-CoA acyltransferase: H1Q58_02425, H1Q58_05710.
17) Octanoyl-CoA <=> trans-Oct-2-enoyl-CoA. Octanoyl-CoA + FAD <=> trans-Oct-2-enoyl-CoA + FADH2 (R03777, EC 1.3.8.7). Catalysed by acyl-CoA dehydrogenase: H1Q58_02435, H1Q58_14035.
18) trans-Oct-2-enoyl-CoA <=> (S)-3-Hydroxyoctanoyl-CoA. (S)-3-Hydroxyoctanoyl-CoA <=> trans-Oct-2-enoyl-CoA + H2O (R04746, EC 4.2.1.17). Catalysed by enoyl-CoA hydratase: H1Q58_06785.
19) (S)-3-Hydroxyoctanoyl-CoA <=> 3-Oxooctanoyl-CoA. (S)-3-Hydroxyoctanoyl-CoA + NAD+ <=> 3-Oxooctanoyl-CoA + NADH + H+ (R04745, EC 1.1.1.35). Catalysed by 3-hydroxyacyl-CoA dehydrogenase: H1Q58_05705.
20) 3-Oxooctanoyl-CoA <=> Hexanoyl-CoA + Acetyl-CoA. Hexanoyl-CoA + Acetyl-CoA <=> CoA + 3-Oxooctanoyl-CoA (R04747, EC 2.3.1.16). Catalysed by acetyl-CoA acyltransferase: H1Q58_02425, H1Q58_05710.
21) Hexanoyl-CoA <=> trans-Hex-2-enoyl-CoA. Hexanoyl-CoA + FAD <=> trans-Hex-2-enoyl-CoA + FADH2 (R04751, EC 1.3.8.1, 1.3.8.7). Catalysed by butyryl-CoA dehydrogenase: H1Q58_13255; acyl-CoA dehydrogenase: H1Q58_02435, H1Q58_14035.
22) trans-Hex-2-enoyl-CoA <=> (S)-Hydroxyhexanoyl-CoA. Reaction R04749. No gene is listed for this step.
23) (S)-Hydroxyhexanoyl-CoA <=> 3-Oxohexanoyl-CoA. (S)-Hydroxyhexanoyl-CoA + NAD+ <=> 3-Oxohexanoyl-CoA + NADH + H+ (R04748, EC 1.1.1.35). Catalysed by 3-hydroxyacyl-CoA dehydrogenase: H1Q58_05705.
24) 3-Oxohexanoyl-CoA <=> Butanoyl-CoA + Acetyl-CoA. Acetyl-CoA + Butanoyl-CoA <=> CoA + 3-Oxohexanoyl-CoA (R01177, EC 2.3.1.16, 2.3.1.9). Catalysed by acetyl-CoA C-acetyltransferase: H1Q58_09595, H1Q58_13270; acetyl-CoA acyltransferase: H1Q58_02425, H1Q58_05710.
25) Butanoyl-CoA <=> Crotonoyl-CoA. Butanoyl-CoA + FAD <=> FADH2 + Crotonoyl-CoA (R01175, EC 1.3.8.1, 1.3.8.7). Catalysed by butyryl-CoA dehydrogenase: H1Q58_13255; acyl-CoA dehydrogenase: H1Q58_02435, H1Q58_14035.
26) Crotonoyl-CoA <=> (S)-3-Hydroxybutanoyl-CoA. (S)-3-Hydroxybutanoyl-CoA <=> Crotonoyl-CoA + H2O (R03026, EC 4.2.1.150, 4.2.1.17). Catalysed by short-chain-enoyl-CoA hydratase: H1Q58_05445; enoyl-CoA hydratase: H1Q58_06785.
27) (S)-3-Hydroxybutanoyl-CoA <=> Acetoacetyl-CoA. (S)-3-Hydroxybutanoyl-CoA + NAD+ <=> Acetoacetyl-CoA + NADH + H+ (R01975, EC 1.1.1.35). Catalysed by 3-hydroxyacyl-CoA dehydrogenase: H1Q58_05705.
28) Acetoacetyl-CoA <=> Acetyl-CoA. 2 Acetyl-CoA <=> CoA + Acetoacetyl-CoA (R00238, EC 2.3.1.16, 2.3.1.9). Catalysed by acetyl-CoA C-acetyltransferase: H1Q58_09595, H1Q58_13270; acetyl-CoA acyltransferase: H1Q58_02425, H1Q58_05710.

[Citrate cycle (TCA cycle, Krebs cycle) (module M00009, complete in this genome)]
1) Acetyl-CoA + Oxaloacetate <=> Citrate. Citrate + CoA <=> Acetyl-CoA + H2O + Oxaloacetate (R00351, EC 2.3.3.1, 2.3.3.5). Catalysed by citrate synthase: H1Q58_00915, citZ (H1Q58_06590).
2) Citrate <=> Isocitrate. Citrate <=> cis-Aconitate + H2O (R01325, EC 4.2.1.3). Catalysed by aconitate hydratase: acnA (H1Q58_08525). Then: Isocitrate <=> cis-Aconitate + H2O (R01900, EC 4.2.1.3). Catalysed by aconitate hydratase: acnA. Alternatively: Citrate <=> Isocitrate (R01324, EC 4.2.1.3). Catalysed by aconitate hydratase: acnA.
3) Isocitrate <=> 2-Oxoglutarate. Isocitrate + NADP+ <=> Oxalosuccinate + NADPH + H+ (R01899, EC 1.1.1.42). Catalysed by isocitrate dehydrogenase: icd (H1Q58_06595). Then: Oxalosuccinate <=> 2-Oxoglutarate + CO2 (R00268, EC 1.1.1.42). Catalysed by isocitrate dehydrogenase: icd. Alternatively: Isocitrate + NADP+ <=> 2-Oxoglutarate + CO2 + NADPH + H+ (R00267, EC 1.1.1.42). Catalysed by isocitrate dehydrogenase: icd.
4) 2-Oxoglutarate + Enzyme N6-(lipoyl)lysine => [Dihydrolipoyllysine-residue succinyltransferase] S-succinyldihydrolipoyllysine. 2-Oxoglutarate + Thiamin diphosphate <=> 3-Carboxy-1-hydroxypropyl-ThPP + CO2 (R00621, EC 1.2.4.2). Catalysed by 2-oxoglutarate dehydrogenase E1 component: H1Q58_08875. Then: 3-Carboxy-1-hydroxypropyl-ThPP + Enzyme N6-(lipoyl)lysine <=> [Dihydrolipoyllysine-residue succinyltransferase] S-succinyldihydrolipoyllysine + Thiamin diphosphate (R03316, EC 1.2.4.2). Catalysed by 2-oxoglutarate dehydrogenase E1 component: H1Q58_08875. Alternatively: 2-Oxoglutarate + Enzyme N6-(lipoyl)lysine <=> [Dihydrolipoyllysine-residue succinyltransferase] S-succinyldihydrolipoyllysine + CO2 (R01700, EC 1.2.4.2). Catalysed by 2-oxoglutarate dehydrogenase E1 component: H1Q58_08875.
5) [Dihydrolipoyllysine-residue succinyltransferase] S-succinyldihydrolipoyllysine => Succinyl-CoA + Enzyme N6-(dihydrolipoyl)lysine. Succinyl-CoA + Enzyme N6-(dihydrolipoyl)lysine <=> CoA + [Dihydrolipoyllysine-residue succinyltransferase] S-succinyldihydrolipoyllysine (R02570, EC 2.3.1.61). Catalysed by 2-oxoglutarate dehydrogenase E2 component (dihydrolipoamide succinyltransferase): odhB (H1Q58_08870).
6) Enzyme N6-(dihydrolipoyl)lysine <=> Enzyme N6-(lipoyl)lysine. Enzyme N6-(dihydrolipoyl)lysine + NAD+ <=> Enzyme N6-(lipoyl)lysine + NADH + H+ (R07618, EC 1.8.1.4). Catalysed by dihydrolipoyl dehydrogenase: lpdA (H1Q58_07785), lpdA (H1Q58_07950), lpdA (H1Q58_10605).
7) Succinyl-CoA <=> Succinate. ATP + Succinate + CoA <=> ADP + Orthophosphate + Succinyl-CoA (R00405, EC 6.2.1.5). Catalysed by succinyl-CoA synthetase alpha subunit: sucD (H1Q58_10015); succinyl-CoA synthetase beta subunit: sucC (H1Q58_10020). Alternatively: Succinyl-CoA + Acetate <=> Acetyl-CoA + Succinate (R10343, EC 2.8.3.18). Catalysed by succinyl-CoA:acetate CoA-transferase: H1Q58_14540, H1Q58_14550.
8) Succinate <=> Fumarate. Quinone + Succinate <=> Hydroquinone + Fumarate (R02164, EC 1.3.5.1). Catalysed by succinate dehydrogenase flavoprotein subunit: sdhA (H1Q58_06820); succinate dehydrogenase iron-sulfur subunit: sdhB (H1Q58_06825); succinate dehydrogenase cytochrome b subunit: H1Q58_06815.
9) Fumarate <=> (S)-Malate. (S)-Malate <=> Fumarate + H2O (R01082, EC 4.2.1.2). Catalysed by fumarate hydratase, class II: fumC (H1Q58_02130).
10) (S)-Malate <=> Oxaloacetate. (S)-Malate + NAD+ <=> Oxaloacetate + NADH + H+ (R00342, EC 1.1.1.37). Catalysed by malate dehydrogenase: mdh (H1Q58_06600). Alternatively: (S)-Malate + Quinone <=> Oxaloacetate + Hydroquinone (R00361, EC 1.1.5.4). Catalysed by malate dehydrogenase (quinone): mqo (H1Q58_15955).

[Tetrahydrofolate biosynthesis, GTP => THF (module M00126, complete in this genome)]
1) GTP <=> Formamidopyrimidine nucleoside triphosphate. GTP + H2O <=> Formamidopyrimidine nucleoside triphosphate (R00428, EC 3.5.4.16). Catalysed by GTP cyclohydrolase IA: folE (H1Q58_09375).
2) Formamidopyrimidine nucleoside triphosphate <=> 2,5-Diaminopyrimidine nucleoside triphosphate. Formamidopyrimidine nucleoside triphosphate + H2O <=> 2,5-Diaminopyrimidine nucleoside triphosphate + Formate (R05046, EC 3.5.4.16). Catalysed by GTP cyclohydrolase IA: folE.
3) 2,5-Diaminopyrimidine nucleoside triphosphate <=> 2,5-Diamino-6-(5'-triphosphoryl-3',4'-trihydroxy-2'-oxopentyl)-amino-4-oxopyrimidine (R05048, EC 3.5.4.16). Catalysed by GTP cyclohydrolase IA: folE.
4) 2,5-Diamino-6-(5'-triphosphoryl-3',4'-trihydroxy-2'-oxopentyl)-amino-4-oxopyrimidine <=> 7,8-Dihydroneopterin 3'-triphosphate. 7,8-Dihydroneopterin 3'-triphosphate + H2O <=> 2,5-Diamino-6-(5'-triphosphoryl-3',4'-trihydroxy-2'-oxopentyl)-amino-4-oxopyrimidine (R04639, EC 3.5.4.16). Catalysed by GTP cyclohydrolase IA: folE.
5) 7,8-Dihydroneopterin 3'-triphosphate <=> Dihydroneopterin phosphate. Reaction R04638. No gene is listed for this step.
6) Dihydroneopterin phosphate <=> 7,8-Dihydroneopterin. Reaction R04621. No gene is listed for this step.
* Alternative to steps 5-6: 7,8-Dihydroneopterin 3'-triphosphate <=> 7,8-Dihydroneopterin. 7,8-Dihydroneopterin 3'-triphosphate + 3 H2O <=> 7,8-Dihydroneopterin + 3 Orthophosphate (R04620, EC 3.1.3.1). Catalysed by alkaline phosphatase: H1Q58_15905.
7) 7,8-Dihydroneopterin <=> 6-(Hydroxymethyl)-7,8-dihydropterin. 7,8-Dihydroneopterin <=> Glycolaldehyde + 6-(Hydroxymethyl)-7,8-dihydropterin (R03504, EC 4.1.2.25). Catalysed by 7,8-dihydroneopterin aldolase/epimerase/oxygenase: folB (H1Q58_00370).
8) 6-(Hydroxymethyl)-7,8-dihydropterin <=> 6-Hydroxymethyl-7,8-dihydropterin diphosphate. ATP + 6-(Hydroxymethyl)-7,8-dihydropterin <=> AMP + 6-Hydroxymethyl-7,8-dihydropterin diphosphate (R03503, EC 2.7.6.3). Catalysed by 2-amino-4-hydroxy-6-hydroxymethyldihydropteridine diphosphokinase: folK (H1Q58_00375).
9) From the product of step 7: 6-(Hydroxymethyl)-7,8-dihydropterin <=> Dihydropteroate. 6-(Hydroxymethyl)-7,8-dihydropterin + 4-Aminobenzoate <=> Dihydropteroate + H2O (R03066, EC 2.5.1.15). Catalysed by dihydropteroate synthase: folP (H1Q58_00365).
10) From the product of step 8: 6-Hydroxymethyl-7,8-dihydropterin diphosphate <=> Dihydropteroate. 6-Hydroxymethyl-7,8-dihydropterin diphosphate + 4-Aminobenzoate <=> Diphosphate + Dihydropteroate (R03067, EC 2.5.1.15). Catalysed by dihydropteroate synthase: folP.
11) Dihydropteroate <=> Dihydrofolate. ATP + Dihydropteroate + L-Glutamate <=> ADP + Orthophosphate + Dihydrofolate (R02237, EC 6.3.2.12, 6.3.2.17). Catalysed by dihydrofolate synthase / folylpolyglutamate synthase: H1Q58_06940.
12) Dihydrofolate <=> Tetrahydrofolate. Tetrahydrofolate + NAD+ <=> Dihydrofolate + NADH + H+ (R00936, EC 1.5.1.3). Catalysed by dihydrofolate reductase: H1Q58_08955. Alternatively: Tetrahydrofolate + NADP+ <=> Dihydrofolate + NADPH + H+ (R00939, EC 1.5.1.3). Catalysed by dihydrofolate reductase: H1Q58_08955.

[Valine/isoleucine biosynthesis, pyruvate => valine / 2-oxobutanoate => isoleucine (module M00019, complete in this genome)]
1) Pyruvate <=> (S)-2-Acetolactate. (S)-2-Acetolactate + CO2 <=> 2 Pyruvate (R00226, EC 2.2.1.6). Catalysed by acetolactate synthase I/II/III large subunit: ilvB (H1Q58_00625), H1Q58_04095; acetolactate synthase I/III small subunit: ilvN (H1Q58_00630).
2) (S)-2-Acetolactate <=> 3-Hydroxy-3-methyl-2-oxobutanoic acid (R05071, EC 1.1.1.86). Catalysed by ketol-acid reductoisomerase: ilvC (H1Q58_00635).
3) 3-Hydroxy-3-methyl-2-oxobutanoic acid => (R)-2,3-Dihydroxy-3-methylbutanoate. (R)-2,3-Dihydroxy-3-methylbutanoate + NADP+ <=> 3-Hydroxy-3-methyl-2-oxobutanoic acid + NADPH + H+ (R04440, EC 1.1.1.86). Catalysed by ketol-acid reductoisomerase: ilvC.
* Alternative to steps 2-3: (S)-2-Acetolactate => (R)-2,3-Dihydroxy-3-methylbutanoate. (R)-2,3-Dihydroxy-3-methylbutanoate + NADP+ <=> (S)-2-Acetolactate + NADPH + H+ (R04439, EC 1.1.1.86). Catalysed by ketol-acid reductoisomerase: ilvC.
4) (R)-2,3-Dihydroxy-3-methylbutanoate <=> 3-Methyl-2-oxobutanoic acid. (R)-2,3-Dihydroxy-3-methylbutanoate <=> 3-Methyl-2-oxobutanoic acid + H2O (R04441, EC 4.2.1.9). Catalysed by dihydroxy-acid dehydratase: ilvD (H1Q58_04555).
5) 3-Methyl-2-oxobutanoic acid <=> L-Valine. L-Valine + 2-Oxoglutarate <=> 3-Methyl-2-oxobutanoic acid + L-Glutamate (R01214, EC 2.6.1.42). Catalysed by branched-chain amino acid aminotransferase: ilvE (H1Q58_00620), H1Q58_15920.
6) New starting compound: 2-Oxobutanoate <=> (S)-2-Aceto-2-hydroxybutanoate. Pyruvate + 2-Oxobutanoate <=> (S)-2-Aceto-2-hydroxybutanoate + CO2 (R08648, EC 2.2.1.6). Catalysed by acetolactate synthase I/II/III large subunit: ilvB, H1Q58_04095; acetolactate synthase I/III small subunit: ilvN.
7) (S)-2-Aceto-2-hydroxybutanoate <=> (R)-3-Hydroxy-3-methyl-2-oxopentanoate (R05069, EC 1.1.1.86). Catalysed by ketol-acid reductoisomerase: ilvC.
8) (R)-3-Hydroxy-3-methyl-2-oxopentanoate => (R)-2,3-Dihydroxy-3-methylpentanoate. (R)-2,3-Dihydroxy-3-methylpentanoate + NADP+ <=> (R)-3-Hydroxy-3-methyl-2-oxopentanoate + NADPH + H+ (R05068, EC 1.1.1.86). Catalysed by ketol-acid reductoisomerase: ilvC.
9) (R)-2,3-Dihydroxy-3-methylpentanoate <=> (S)-3-Methyl-2-oxopentanoic acid. (R)-2,3-Dihydroxy-3-methylpentanoate <=> (S)-3-Methyl-2-oxopentanoic acid + H2O (R05070, EC 4.2.1.9). Catalysed by dihydroxy-acid dehydratase: ilvD.
10) (S)-3-Methyl-2-oxopentanoic acid <=> L-Isoleucine. L-Isoleucine + 2-Oxoglutarate <=> (S)-3-Methyl-2-oxopentanoic acid + L-Glutamate (R02199, EC 2.6.1.42). Catalysed by branched-chain amino acid aminotransferase: ilvE, H1Q58_15920.

[De novo purine biosynthesis, PRPP + glutamine => IMP (module M00048, complete in this genome)]
1) 5-Phospho-alpha-D-ribose 1-diphosphate + L-Glutamine <=> 5-Phosphoribosylamine. 5-Phosphoribosylamine + Diphosphate + L-Glutamate <=> L-Glutamine + 5-Phospho-alpha-D-ribose 1-diphosphate + H2O (R01072, EC 2.4.2.14). Catalysed by amidophosphoribosyltransferase: H1Q58_04655.
2) 5-Phosphoribosylamine <=> 5'-Phosphoribosylglycinamide. ATP + 5-Phosphoribosylamine + Glycine <=> ADP + Orthophosphate + 5'-Phosphoribosylglycinamide (R04144, EC 6.3.4.13). Catalysed by phosphoribosylamine---glycine ligase: purD (H1Q58_04675).
3) 5'-Phosphoribosylglycinamide <=> 5'-Phosphoribosyl-N-formylglycinamide. 10-Formyltetrahydrofolate + 5'-Phosphoribosylglycinamide <=> Tetrahydrofolate + 5'-Phosphoribosyl-N-formylglycinamide (R04325, EC 2.1.2.2). Catalysed by phosphoribosylglycinamide formyltransferase 1: purN (H1Q58_04665).
4) 5'-Phosphoribosyl-N-formylglycinamide <=> 2-(Formamido)-N1-(5'-phosphoribosyl)acetamidine. ATP + 5'-Phosphoribosyl-N-formylglycinamide + L-Glutamine + H2O <=> ADP + Orthophosphate + 2-(Formamido)-N1-(5'-phosphoribosyl)acetamidine + L-Glutamate (R04463, EC 6.3.5.3). Catalysed by phosphoribosylformylglycinamidine synthase subunit PurS: purS (H1Q58_04640); phosphoribosylformylglycinamidine synthase subunit PurQ / glutaminase: purQ (H1Q58_04645); phosphoribosylformylglycinamidine synthase subunit PurL: purL (H1Q58_04650).
5) 2-(Formamido)-N1-(5'-phosphoribosyl)acetamidine <=> Aminoimidazole ribotide. ATP + 2-(Formamido)-N1-(5'-phosphoribosyl)acetamidine <=> ADP + Orthophosphate + Aminoimidazole ribotide (R04208, EC 6.3.3.1). Catalysed by phosphoribosylformylglycinamidine cyclo-ligase: H1Q58_04660.
6) Aminoimidazole ribotide <=> 5-Carboxyamino-1-(5-phospho-D-ribosyl)imidazole. ATP + Aminoimidazole ribotide + HCO3- <=> ADP + Orthophosphate + 5-Carboxyamino-1-(5-phospho-D-ribosyl)imidazole (R07404, EC 6.3.4.18). Catalysed by 5-(carboxyamino)imidazole ribonucleotide synthase: purK (H1Q58_04625).
7) 5-Carboxyamino-1-(5-phospho-D-ribosyl)imidazole <=> 1-(5-Phospho-D-ribosyl)-5-amino-4-imidazolecarboxylate (R07405, EC 5.4.99.18). Catalysed by 5-(carboxyamino)imidazole ribonucleotide mutase: purE (H1Q58_04620).
8) 1-(5-Phospho-D-ribosyl)-5-amino-4-imidazolecarboxylate <=> 1-(5'-Phosphoribosyl)-5-amino-4-(N-succinocarboxamide)-imidazole. ATP + 1-(5-Phospho-D-ribosyl)-5-amino-4-imidazolecarboxylate + L-Aspartate <=> ADP + Orthophosphate + 1-(5'-Phosphoribosyl)-5-amino-4-(N-succinocarboxamide)-imidazole (R04591, EC 6.3.2.6). Catalysed by phosphoribosylaminoimidazole-succinocarboxamide synthase: H1Q58_04635.
9) 1-(5'-Phosphoribosyl)-5-amino-4-(N-succinocarboxamide)-imidazole <=> 1-(5'-Phosphoribosyl)-5-amino-4-imidazolecarboxamide. 1-(5'-Phosphoribosyl)-5-amino-4-(N-succinocarboxamide)-imidazole <=> Fumarate + 1-(5'-Phosphoribosyl)-5-amino-4-imidazolecarboxamide (R04559, EC 4.3.2.2). Catalysed by adenylosuccinate lyase: purB (H1Q58_04630).
10) 1-(5'-Phosphoribosyl)-5-amino-4-imidazolecarboxamide <=> 1-(5'-Phosphoribosyl)-5-formamido-4-imidazolecarboxamide. 10-Formyltetrahydrofolate + 1-(5'-Phosphoribosyl)-5-amino-4-imidazolecarboxamide <=> Tetrahydrofolate + 1-(5'-Phosphoribosyl)-5-formamido-4-imidazolecarboxamide (R04560, EC 2.1.2.3). Catalysed by phosphoribosylaminoimidazolecarboxamide formyltransferase / IMP cyclohydrolase: purH (H1Q58_04670).
11) 1-(5'-Phosphoribosyl)-5-formamido-4-imidazolecarboxamide <=> IMP. IMP + H2O <=> 1-(5'-Phosphoribosyl)-5-formamido-4-imidazolecarboxamide (R01127, EC 3.5.4.10). Catalysed by phosphoribosylaminoimidazolecarboxamide formyltransferase / IMP cyclohydrolase: purH.

[Glycolysis (Embden-Meyerhof pathway), glucose => pyruvate (module M00001, complete in this genome)]
1) alpha-D-Glucose <=> alpha-D-Glucose 6-phosphate. ATP + alpha-D-Glucose <=> ADP + alpha-D-Glucose 6-phosphate (R01786, EC 2.7.1.2). Catalysed by glucokinase: H1Q58_04465.
2) alpha-D-Glucose 6-phosphate <=> D-Fructose 6-phosphate (R13199, EC 5.3.1.9). Catalysed by glucose-6-phosphate isomerase: H1Q58_04495.
3) D-Fructose 6-phosphate <=> D-Fructose 1,6-bisphosphate. ATP + D-Fructose 6-phosphate <=> ADP + D-Fructose 1,6-bisphosphate (R00756, EC 2.7.1.11). Catalysed by 6-phosphofructokinase 1: pfkA (H1Q58_06575).
4) D-Fructose 1,6-bisphosphate <=> Glycerone phosphate + D-Glyceraldehyde 3-phosphate (R01068, EC 4.1.2.13). Catalysed by fructose-bisphosphate aldolase, class I: H1Q58_04220; fructose-bisphosphate aldolase, class II: H1Q58_13220.
5) Glycerone phosphate <=> D-Glyceraldehyde 3-phosphate. D-Glyceraldehyde 3-phosphate <=> Glycerone phosphate (R01015, EC 5.3.1.1). Catalysed by triosephosphate isomerase (TIM): H1Q58_05630.
6) D-Glyceraldehyde 3-phosphate <=> 3-Phospho-D-glyceroyl phosphate. D-Glyceraldehyde 3-phosphate + Orthophosphate + NAD+ <=> 3-Phospho-D-glyceroyl phosphate + NADH + H+ (R01061, EC 1.2.1.12, 1.2.1.59). Catalysed by glyceraldehyde 3-phosphate dehydrogenase (phosphorylating): gap (H1Q58_05620); glyceraldehyde-3-phosphate dehydrogenase (NAD(P)+) (phosphorylating): H1Q58_06650. Alternatively: D-Glyceraldehyde 3-phosphate + Orthophosphate + NADP+ <=> 3-Phospho-D-glyceroyl phosphate + NADPH + H+ (R01063, EC 1.2.1.59). Catalysed by glyceraldehyde-3-phosphate dehydrogenase (NAD(P)+) (phosphorylating): H1Q58_06650.
7) 3-Phospho-D-glyceroyl phosphate <=> 3-Phospho-D-glycerate. ATP + 3-Phospho-D-glycerate <=> ADP + 3-Phospho-D-glyceroyl phosphate (R01512, EC 2.7.2.3). Catalysed by phosphoglycerate kinase: H1Q58_05625.
8) 3-Phospho-D-glycerate <=> 2-Phospho-D-glycerate. 2-Phospho-D-glycerate <=> 3-Phospho-D-glycerate (R01518, EC 5.4.2.11, 5.4.2.12). Catalysed by 2,3-bisphosphoglycerate-dependent phosphoglycerate mutase: H1Q58_11460; 2,3-bisphosphoglycerate-independent phosphoglycerate mutase: H1Q58_05635.
9) 2-Phospho-D-glycerate <=> Phosphoenolpyruvate. 2-Phospho-D-glycerate <=> Phosphoenolpyruvate + H2O (R00658, EC 4.2.1.11). Catalysed by enolase 1/2/3: eno (H1Q58_05640).
10) Phosphoenolpyruvate <=> Pyruvate. ATP + Pyruvate <=> ADP + Phosphoenolpyruvate (R00200, EC 2.7.1.40). Catalysed by pyruvate kinase: pyk (H1Q58_06580).

[Histidine biosynthesis, PRPP => histidine (module M00026, complete in this genome)]
1) 5-Phospho-alpha-D-ribose 1-diphosphate <=> 1-(5-Phospho-D-ribosyl)-ATP. 1-(5-Phospho-D-ribosyl)-ATP + Diphosphate <=> ATP + 5-Phospho-alpha-D-ribose 1-diphosphate (R01071, EC 2.4.2.17). Catalysed by ATP phosphoribosyltransferase: H1Q58_05520; ATP phosphoribosyltransferase regulatory subunit: hisZ (H1Q58_05515).
2) 1-(5-Phospho-D-ribosyl)-ATP <=> Phosphoribosyl-AMP. 1-(5-Phospho-D-ribosyl)-ATP + H2O <=> Phosphoribosyl-AMP + Diphosphate (R04035, EC 3.6.1.31). Catalysed by phosphoribosyl-AMP cyclohydrolase / phosphoribosyl-ATP pyrophosphohydrolase: H1Q58_05550.
3) Phosphoribosyl-AMP <=> 5-(5-Phospho-D-ribosylaminoformimino)-1-(5-phosphoribosyl)-imidazole-4-carboxamide. Phosphoribosyl-AMP + H2O <=> 5-(5-Phospho-D-ribosylaminoformimino)-1-(5-phosphoribosyl)-imidazole-4-carboxamide (R04037, EC 3.5.4.19). Catalysed by phosphoribosyl-AMP cyclohydrolase / phosphoribosyl-ATP pyrophosphohydrolase: H1Q58_05550.
4) 5-(5-Phospho-D-ribosylaminoformimino)-1-(5-phosphoribosyl)-imidazole-4-carboxamide <=> N-(5'-Phospho-D-1'-ribulosylformimino)-5-amino-1-(5''-phospho-D-ribosyl)-4-imidazolecarboxamide (R04640, EC 5.3.1.16). Catalysed by phosphoribosylformimino-5-aminoimidazole carboxamide ribotide isomerase: hisA (H1Q58_05540).
5) N-(5'-Phospho-D-1'-ribulosylformimino)-5-amino-1-(5''-phospho-D-ribosyl)-4-imidazolecarboxamide <=> D-erythro-1-(Imidazol-4-yl)glycerol 3-phosphate. N-(5'-Phospho-D-1'-ribulosylformimino)-5-amino-1-(5''-phospho-D-ribosyl)-4-imidazolecarboxamide + L-Glutamine <=> D-erythro-1-(Imidazol-4-yl)glycerol 3-phosphate + 1-(5'-Phosphoribosyl)-5-amino-4-imidazolecarboxamide + L-Glutamate (R04558, EC 4.3.2.10). Catalysed by imidazole glycerol-phosphate synthase subunit HisF: hisF (H1Q58_05545); imidazole glycerol-phosphate synthase subunit HisH: hisH (H1Q58_05535).
6) D-erythro-1-(Imidazol-4-yl)glycerol 3-phosphate <=> 3-(Imidazol-4-yl)-2-oxopropyl phosphate. D-erythro-1-(Imidazol-4-yl)glycerol 3-phosphate <=> 3-(Imidazol-4-yl)-2-oxopropyl phosphate + H2O (R03457, EC 4.2.1.19). Catalysed by imidazoleglycerol-phosphate dehydratase: hisB (H1Q58_05530).
7) 3-(Imidazol-4-yl)-2-oxopropyl phosphate <=> L-Histidinol phosphate. L-Histidinol phosphate + 2-Oxoglutarate <=> 3-(Imidazol-4-yl)-2-oxopropyl phosphate + L-Glutamate (R03243, EC 2.6.1.9). Catalysed by histidinol-phosphate aminotransferase: H1Q58_01550.
8) L-Histidinol phosphate <=> L-Histidinol. L-Histidinol phosphate + H2O <=> L-Histidinol + Orthophosphate (R03013, EC 3.1.3.15). Catalysed by histidinol-phosphatase (PHP family): hisJ (H1Q58_06440).
